tarmod4 (hongzhonglu/AlphaGEM): Arginine biosynthesis
Organism: Saccharomyces cerevisiae S288C
9 reactions and 22 genes.

1. N-acteylglutamate synthase, EC 2.3.1.1, 2.3.1.35
   acetyl-CoA + L-glutamate <=> CoA + H+ + N-acetyl-L-glutamate  (mitochondrion)
   Genes: O94330 or O94346

2. acetylglutamate kinase, EC 1.2.1.38, 2.7.2.8
   ATP + N-acetyl-L-glutamate => ADP + N-acetyl-L-gamma-glutamyl phosphate  (mitochondrion)
   Genes: P31318

3. N-acetyl-g-glutamyl-phosphate reductase, EC 1.2.1.38, 2.7.2.8
   H+ + N-acetyl-L-gamma-glutamyl phosphate + NADPH => 2-acetamido-5-oxopentanoate + NADP(+) + phosphate  (mitochondrion)
   Genes: P31318

4. acteylornithine transaminase, EC 2.6.1.11
   2-acetamido-5-oxopentanoate + L-glutamate => 2-oxoglutarate + N(2)-acetyl-L-ornithine  (mitochondrion)
   Genes: O94492 or Q9P7L5 or Q9US34 or O13837 or O74548 or O94320 or O42652 or Q10089 or O13940 or O94431 or O94562

5. ornithine transacetylase, EC 2.3.1.1, 2.3.1.35
   L-glutamate + N(2)-acetyl-L-ornithine => N-acetyl-L-glutamate + ornithine  (mitochondrion)
   Genes: O94346

6. arginase, EC 3.5.3.1
   H2O + L-arginine => ornithine + urea  (cytosol)
   Genes: Q10066 or P37818

7. ornithine carbamoyltransferase, EC 2.1.3.3
   carbamoyl phosphate + ornithine => H+ + L-citrulline + phosphate  (cytosol)
   Genes: P31317

8. argininosuccinate synthase, EC 6.3.4.5
   ATP + L-aspartate + L-citrulline <=> (N(omega)-L-arginino)succinic acid + AMP + diphosphate + H+  (cytosol)
   Genes: O94354
   Evidence: PMID 35347
   Note: MetaNetX ID curated (PR #220)

9. argininosuccinate lyase, EC 4.3.2.1
   (N(omega)-L-arginino)succinic acid <=> fumarate + L-arginine  (cytosol)
   Genes: P50514 or O42889 or O60105 or P40369
   Note: MetaNetX ID curated (PR #220)